Fructose and mannose metabolism in Chlamydia psittaci NJ1
Subsystem of Path2Models BMID000000142543, a genome-scale metabolic model of Chlamydia psittaci NJ1. It holds 6 reactions and 4 genes.
The model assigns no subsystems; reactions are grouped by the KEGG pathway of their KEGG reaction, so a group may be only a fragment of its pathway. Arrows are two-way because the pipeline did not curate directions.

- D-fructofuranose 1,6-bisphosphate(4-) ⇌ D-glyceraldehyde 3-phosphate + glycerone phosphate in the intracellular. D-fructose-1,6-bisphosphate D-glyceraldehyde-3-phosphate-lyase (glycerone-phosphate-forming) (EC 4.1.2.13), encoded by B712_0545. KEGG R01068, R01070.
- glycerone phosphate ⇌ D-glyceraldehyde 3-phosphate in the intracellular. D-glyceraldehyde-3-phosphate aldose-ketose-isomerase (EC 5.3.1.1), encoded by B712_0342. KEGG R01015.
- D-glyceraldehyde + glycerone phosphate ⇌ D-fructofuranose 1-phosphate(2-) in the intracellular. D-Fructose 1-phosphate D-glyceraldehyde-3-phosphate-lyase (EC 4.1.2.13), encoded by B712_0545. KEGG R02568.
- H(+) + D-fructofuranose 1,6-bisphosphate(4-) + ADP ⇌ ATP + beta-D-fructofuranose 6-phosphate(2-) in the intracellular. ATP:D-fructose-6-phosphate 1-phosphotransferase (EC 2.7.1.11), encoded by B712_0653. KEGG R00756, R04779.
- H(+) + D-fructofuranose 1,6-bisphosphate(4-) + phosphate ⇌ diphosphate(3-) + beta-D-fructofuranose 6-phosphate(2-) in the intracellular. diphosphate:D-fructose-6-phosphate 1-phosphotransferase (EC 2.7.1.90), encoded by B712_0655 or B712_0653. KEGG R00764, R02073.
- H2O + D-fructofuranose 1,6-bisphosphate(4-) ⇌ beta-D-fructofuranose 6-phosphate(2-) + phosphate in the intracellular. D-Fructose-1,6-bisphosphate 1-phosphohydrolase (EC 3.1.3.11), encoded by B712_0653. KEGG R00762, R04780.

Genes: B712_0545, B712_0342, B712_0653, B712_0655